263.91 (emmamglass/PATHGENN): Reactions with no subsystem
Organism: Francisella tularensis
89 reactions and 72 genes.
The model names genes by KEGG entries, such as vei:Veis_0353. These are probably homologs, not this organism's own genes.

1. Monocarboxylic acid amide amidohydrolase, EC 3.5.1.4
   Monocarboxylic acid amide + H2O ⇌ Carboxylic acid + NH3  (cytosol)
   Genes: vei:Veis_0353 or lagg:B0E33_10030

2. ATP:adenylylsulfate 3'-phosphotransferase, EC 2.7.1.25
   Adenylylselenate + ATP ⇌ 3'-Phosphoadenylylselenate + ADP + H+  (cytosol)
   Genes: brk:CWS35_01960 or bja:bll1475 or pmob:HG718_01310 or ftl:FTL_1036

3. Pled, EC 2.7.7.65
   2 GTP ⇌ cdiGMP + 2 PPi + 2 H+  (cytosol)
   Genes: mbu:Mbur_2108 or tjr:TherJR_1765 or mpy:Mpsy_1340

4. Glycodeoxycholate amidohydrolase, EC 3.5.1.24
   Glycodeoxycholate + H2O ⇌ Deoxycholate + Glycine  (cytosol)
   Genes: bvs:BARVI_00680 or mtun:MTUNDRAET4_3160 or nsa:Nitsa_1273

5. Protein biosynthesis
   0.5 L-Alanine + 0.25 L-Arginine + 0.5 L-Asparagine + 0.5 L-Aspartate + 0.05 L-Cysteine + 0.25 L-Glutamine + 0.5 L-Glutamate + 0.5 Glycine + 0.05 L-Histidine + 0.5 L-Isoleucine + 0.5 L-Leucine + 0.5 L-Lysine + 0.25 L-Methionine + 0.5 L-Phenylalanine + 0.25 L-Proline + 0.5 L-Serine + 0.5 L-Threonine + 0.05 L-Tryptophan + 0.25 L-Tyrosine + 0.5 L-Valine + H2O + 20 ATP → Protein biosynthesis + 20 ADP + 20 Phosphate  (cytosol)

6. Biomass Reaction
   0.4 Protein biosynthesis + 0.15 RNA transcription + 0.05 DNA replication + 0.05 Lipid + 0.2 Cofactor Pool + 20 H2O + 20 ATP → Biomass + 20 ADP + 20 Phosphate  (cytosol)

7. Taurodeoxycholate amidohydrolase, EC 3.5.1.24
   Taurodeoxycholate + H2O ⇌ Taurine + Deoxycholate  (cytosol)
   Genes: bvs:BARVI_00680 or mtun:MTUNDRAET4_3160 or nsa:Nitsa_1273

8. Methanol Hydrogen Peroxide Oxidoreductase, EC 1.11.1.21, 1.11.1.6, 1.11.1.7
   H2O2 + Methanol → Formaldehyde + 2 H2O  (cytosol)
   Genes: fth:FTH_1458

9. (FeFe)-hydrogenase, EC 1.12.7.2, 1.12.99.-
   2 Reducedferredoxin + 2 H+ ⇌ 2 Oxidizedferredoxin + H2  (cytosol)
   Genes: cpo:COPRO5265_0933 or thg:TCELL_1277 or barc:AOA65_1904

10. rxn41598_c, EC 1.18.6.2
   40 H2O + 40 ATP + N2 + 12 Reduced-ferredoxins ⇌ 40 ADP + 40 Phosphate + 2 NH3 + 26 H+ + 3 H2 + 12 Oxidized-ferredoxins  (cytosol)

11. Fructokinase, EC 2.7.1.1, 2.7.1.4
   ATP + D-Fructose ⇌ D-fructose-6-phosphate + ADP + H+  (cytosol)
   Genes: ftl:FTL_1492

12. Dihydrolipoamide Dehydrogenase, EC 1.8.1.4
   Dihydrolipoamide + NAD ⇌ Lipoamide + NADH + H+  (cytosol)
   Genes: ftw:FTW_0810 or ftl:FTL_0311 or stj:SALIVA_0696

13. 3-Methyl-2-Oxobutanoate:Lipoamide Oxidoreductase(Decarboxylating And Acceptor-2-Methylpropanoylating), EC 1.2.4.4
   H+ + 3-Methyl-2-oxobutanoate + Lipoamide → S-(2-Methylpropionyl)-dihydrolipoamide + CO2  (cytosol)
   Genes: phm:PSMK_10410

14. 2-oxoisovalerate dehydrogenase, putative / 3-methyl-2-oxobutanoate dehydrogenase, putative / branched-chain alpha-keto acid dehydrogenase E1 alpha subunit, putative, EC 1.2.4.4
   2-Oxo-3-methylvalerate + H+ + Lipoamide ⇌ S-(2-Methylbutanoyl)-dihydrolipoamide + CO2  (cytosol)
   Genes: phm:PSMK_10410

15. PYRUVATEDECARB-RXN, EC 1.2.4.1
   Pyruvate + H+ + Lipoamide → CO2 + S-Acetyldihydrolipoamide  (cytosol)
   Genes: fto:X557_01665

16. tRNA containing 5-carboxymethylaminomethyl-2-thiouridine:oxygenoxidoreductase, EC 1.5.3.-
   tRNA containing cnm5s2U + H2O + O2 ⇌ Glyoxalate + tRNA containing 5-aminomethyl-2-thiouridine + H2O2  (cytosol)
   Genes: nba:CUN60_06555 or fpt:BZ13_53

17. S-adenosyl-L-methionine:tRNA 5-methylaminomethyl-2-thiouridinemethyltransferase, EC 2.1.1.61
   tRNA containing 5-aminomethyl-2-thiouridine + S-Adenosyl-L-methionine ⇌ tRNA containing 5-methylaminomethyl-2-thiouridylate + S-Adenosyl-homocysteine + H+  (cytosol)
   Genes: nba:CUN60_06555 or fpt:BZ13_53

18. precorrin-6Y C5,15-methyltransferase (decarboxylating), EC 2.1.1.132
   Cobalt-precorrin 6B + 2 S-Adenosyl-L-methionine ⇌ Cobalt-precorrin 8 + CO2 + 2 S-Adenosyl-homocysteine + H+  (cytosol)
   Genes: mvn:Mevan_0536

19. 1.3.1.10-RXN, EC 1.3.1.104, 1.3.1.39
   Acyl-[acyl-carrier protein] + NADP ⇌ trans-2,3-Dehydroacyl-[acyl-carrier protein] + NADPH + H+  (cytosol)
   Genes: fto:X557_07470 or ftu:FTT_0782

20. Aconitate Hydratase, Glyoxysome, EC 4.2.1.3
   Citrate ⇌ Isocitrate  (cytosol)
   Genes: fto:X557_09140

21. tRNA-guanine:queuine tRNA-ribosyltransferase, EC 2.4.2.29
   Base Q + tRNA guanine ⇌ tRNA queuine + Guanine  (cytosol)
   Genes: psf:PSE_3210 or ftl:FTL_0843

22. menaquinol:O2 oxidoreductase (H+-transporting), EC 1.10.3.12
   2 Menaquinol + O2 ⇌ 2 mql7 + 2 H2O  (cytosol)
   Genes: tvu:AB849_008550 or pjd:Pjdr2_0127 or bmd:BMD_1861 or tvu:AB849_008545

23. N-Acetylmuramoyl-Ala amidohydrolase, EC 3.5.1.28
   N-Acetylmuramoyl-Ala + H2O ⇌ N-Acetyl-D-muramoate + L-Alanine  (cytosol)
   Genes: btf:YBT020_06015 or rli:RLO149_c011420

24. (S)-2-Acetolactate pyruvate-lyase (carboxylating), EC 2.2.1.6
   2-Hydroxyethyl-ThPP + Pyruvate ⇌ TPP + (2S)-2-hydroxy-2-methyl-3-oxobutanoate  (cytosol)
   Genes: ftn:FTN_1042 or fto:X557_04795 or ftz:CH68_982

25. (S)-2-Aceto-2-hydroxybutanoate pyruvate-lyase (carboxylating), EC 2.2.1.6
   2-Oxobutyrate + 2-Hydroxyethyl-ThPP ⇌ TPP + 2-Aceto-2-hydroxybutanoate  (cytosol)
   Genes: ftn:FTN_1042 or fto:X557_04795 or ftz:CH68_982

26. 2-Acetolactate pyruvate-lyase (carboxylating), EC 2.2.1.6
   Pyruvate + 2-Hydroxyethyl-ThPP ⇌ TPP + ALCTT  (cytosol)
   Genes: ftn:FTN_1042 or fto:X557_04795 or ftz:CH68_982

27. NADH:(quinone-acceptor) oxidoreductase, EC 1.6.5.2
   Vitamin K + NADH + H+ ⇌ Reduced Vitamin K + NAD  (cytosol)
   Genes: fto:X557_03670 or ftn:FTN_1280 or esj:SJ05684_b55300 or dat:HRM2_16600 or ftu:FTT_0212c

28. CTP:tRNA cytidylyltransferase, EC 2.7.7.72
   tRNA with a 3' cytidine + CTP ⇌ tRNA with a 3' CC + PPi + H+  (cytosol)
   Genes: ftl:FTL_1669

29. ATP:tRNA adenylyltransferase, EC 2.7.7.72
   tRNA with a 3' CC + ATP ⇌ tRNA with a 3' CCA end + PPi + H+  (cytosol)
   Genes: ftl:FTL_1669

30. 4-Carboxy-2-oxo-3-hexenedioate delta2,delta4-2-oxo,delta3-isomerase, EC 5.3.3.10
   4-Carboxy-2-oxo-3-hexenedioate ⇌ 4-Carboxy-2-hydroxyhexa-2,4-dienedioate  (cytosol)
   Genes: nba:CUN60_02350

31. Protein N6 Octanoyl Lysine Sulfur Sulfurtransferase
   2 S + S-Adenosyl-L-methionine + Protein N6-(octanoyl)lysine ⇌ 5'-Deoxyadenosine + Protein N6-(lipoyl)lysine + L-Methionine + H+  (cytosol)
   Genes: fto:X557_04850

32. dTDPglucose 4-epimerase, EC 5.1.3.2
   dTDPglucose ⇌ dTDP-galactose  (cytosol)
   Genes: nmr:Nmar_0168 or ftl:FTL_1430 or ftu:FTT_1462c

33. L-Serine hydro-lyase (adding homocysteine), EC 4.2.1.22
   Selenohomocysteine + L-Serine ⇌ Selenocystathionine + H2O  (cytosol)
   Genes: ftl:FTL_1174

34. 3alpha,7alpha-Dihydroxy-5beta-cholestan-26-al:NAD+ oxidoreductase, EC 1.2.1.3
   3alpha,7alpha-Dihydroxy-5beta-cholestan-26-al + H2O + NAD ⇌ 3alpha,7alpha-Dihydroxy-5beta-cholestanate + NADH + 2 H+  (cytosol)
   Genes: ftd:AS84_1566 or sld:T261_0279

35. [enzyme]-S-sulfanylcysteine:tRNA-uridine sulfurtransferase(ATP-hydrolysing), EC 2.8.1.4
   tRNA uridine + C15812 + ATP ⇌ tRNA containing s2U + C15811 + PPi + AMP  (cytosol)
   Genes: fto:X557_00370

36. Cytochrome C Oxidase, EC 1.7.2.1, 1.9.3.1
   O2 + 4 H+ + 4 Cytochrome c2+ ⇌ 2 H2O + 4 Cytochrome c3+  (cytosol)
   Genes: bgo:BM43_1044

37. Atp:L-Selenomethione S-Adenosyltransferase, EC 2.5.1.6
   Selenomethionine + H2O + ATP ⇌ Se-Adenosylselenomethionine + Phosphate + PPi + H+  (cytosol)
   Genes: ftl:FTL_1739

38. ATP:N-acetyl-D-glucosamine 1-phosphotransferase, EC 2.7.1.162
   ATP + N-Acetyl-beta-D-glucosamine ⇌ 2-acetamido-2-deoxy-1-O-phosphonato-alpha-D-glucopyranose + ADP + H+  (cytosol)
   Genes: labr:CHH27_22135

39. Purine-Nucleoside:Phosphate Ribosyltransferase, EC 2.4.2.1
   Purine + Ribose 1-phosphate → Nebularine + Phosphate  (cytosol)
   Genes: ftw:FTW_1473

40. rxn03431, EC 1.1.2.8
   NA 1986 + Pyrroloquinoline-quinone → PQQH2 + 2-Propyn-1-al  (cytosol)
   Genes: mars:A8C75_12620

41. 2-Propyn-1-al:NAD+ oxidoreductase, EC 1.2.1.3
   2-Propyn-1-al + H2O + NAD ⇌ Propynoate + NADH + 2 H+  (cytosol)
   Genes: ftd:AS84_1566 or sld:T261_0279

42. glutathione-disulfide reductase, EC 1.8.1.7
   NADH + H+ + Oxidized glutathione ⇌ NAD + 2 GSH  (cytosol)
   Genes: ftu:FTT_0955c or ftw:FTW_0853

43. 3'(2'),5'-BISPHOSPHATE-NUCLEOTIDASE-RXN, EC 3.1.3.7
   Adenosine 3-5-bisphosphate + H2O → Phosphate + AMP  (cytosol)
   Genes: dal:Dalk_2742

44. (5-L-Glutamyl)-Peptide:Se-Methylselenocysteine 5-Glutamyltransferase, EC 2.3.2.2
   Se-Methylselenocysteine + (5-L-Glutamyl)-peptide ⇌ 5-L-Glutamyl-Se-methylselenocysteine + Peptide  (cytosol)
   Genes: fth:FTH_0767

45. gamma-glutamyltranspeptidase family protein, EC 2.3.2.2
   Leukotriene C4 + H2O ⇌ LTD4 + 2-Aminoglutaric acid  (cytosol)
   Genes: fth:FTH_0767

46. Gamma Glutamyl Beta Aminopropiononitrile Amidohydrolase
   2-Aminoglutaric acid + H+ + L-3-Cyanoalanine → gamma-Glutamyl-3-aminopropiononitrile + H2O + CO2  (cytosol)
   Genes: fth:FTH_0767

47. 4-amino-4-deoxy-alpha-L-arabinopyranosyl ditrans,octacis-undecaprenyl phosphate:KDO2-lipid A 4-amino-4-deoxy-alpha-L-arabinopyranosyltransferase, EC 2.4.2.43
   kdo2-lipid a + Undecaprenyl phosphate alpha-L-Ara4N ⇌ alpha-Kdo-(2->4)-alpha-Kdo-(2->6)-[4-P-L-Ara4N]-lipid A + (2Z,6Z,10Z,14Z,18Z,22Z,26Z,30Z,34E,38E)-3,7,11,15,19,23,27,31,35,39,43-undecamethyltetratetraconta-2,6,10,14,18,22,26,30,34,38,42-undecaen-1-yl phosphate  (cytosol)
   Genes: geo:Geob_1553

48. UDP-glucose:ditrans,octacis-undecaprenyl-phosphate glucose phosphotransferase, EC 2.7.8.31
   (2Z,6Z,10Z,14Z,18Z,22Z,26Z,30Z,34E,38E)-3,7,11,15,19,23,27,31,35,39,43-undecamethyltetratetraconta-2,6,10,14,18,22,26,30,34,38,42-undecaen-1-yl phosphate + UDP-glucose ⇌ alpha-D-Glucopyranosyl-diphospho-ditrans,octacis-undecaprenol + UMP  (cytosol)
   Genes: pbor:BSF38_00473 or bbt:BBta_1068

49. Undecaprenyl Phosphate-Alpha-L-Ara4N Transferase, EC 2.4.2.43
   Lipid IV(A) + Undecaprenyl phosphate alpha-L-Ara4N ⇌ Lipid IIA + (2Z,6Z,10Z,14Z,18Z,22Z,26Z,30Z,34E,38E)-3,7,11,15,19,23,27,31,35,39,43-undecamethyltetratetraconta-2,6,10,14,18,22,26,30,34,38,42-undecaen-1-yl phosphate  (cytosol)
   Genes: geo:Geob_1553

50. Undecaprenyl Phosphate-Alpha-L-Ara4N Transferase, EC 2.4.2.43
   kdo2-lipid iva + Undecaprenyl phosphate alpha-L-Ara4N ⇌ 4'-alpha-L-Ara4N-alpha-KDO-(2->4)-alpha-KDO-(2->6)-lipid IVA + (2Z,6Z,10Z,14Z,18Z,22Z,26Z,30Z,34E,38E)-3,7,11,15,19,23,27,31,35,39,43-undecamethyltetratetraconta-2,6,10,14,18,22,26,30,34,38,42-undecaen-1-yl phosphate  (cytosol)
   Genes: geo:Geob_1553

51. Nicotinate Nucleotide Pyrophosphate Phosphoribosyltransferase Carboxylating
   H+ + 5 PRPP + 3 Quinolinate → 6 PPi + 13 CO + 3 Nicotinate ribonucleotide  (cytosol)
   Genes: fto:X557_07170

52. All-Trans-8'-Apo-Beta-Carotenal:Oxygen 15,15'-Oxidoreductase (Bond-Cleaving), EC 1.13.11.75, 1.14.99.41
   8'-Apo-beta-caroten-8'-al + O2 → (2E,4E,6E)-2,6-Dimethylocta-2,4,6-trienedial + Retinal  (cytosol)
   Genes: frm:BBG19_1150

53. 4-(phosphonooxy)threonine:NAD oxidoreductase, EC 1.1.1.262
   NAD + 4-(Phosphonooxy)-threonine → NADH + CO2 + 3-Amino-2-oxopropyl phosphate  (cytosol)
   Genes: rhj:HZY79_12550

54. CDP-Diacylglycerol pyrophostatase (n-C14:0), EC 3.6.1.26
   CDP-1,2-ditetradecanoylglycerol + H2O ⇌ 1,2-ditetradecanoyl-sn-glycerol 3-phosphate + CMP + H+  (cytosol)

55. 1-tetradecanoyl-sn-glycerol 3-phosphate O-acyltransferase (n-C14:0), EC 2.3.1.51
   1-tetradecanoyl-sn-glycerol 3-phosphate + H+ + Myristoyl-ACP ⇌ 1,2-ditetradecanoyl-sn-glycerol 3-phosphate + ACP  (cytosol)

56. glycerol-3-phosphate acyltransferase (C14:0), EC 2.3.1.15
   Glycerol-3-phosphate + Myristoyl-ACP ⇌ ACP + 1-tetradecanoyl-sn-glycerol 3-phosphate  (cytosol)

57. acetate:[acyl-carrier-protein] ligase (AMP-forming), EC 6.2.1.35
   ATP + Acetate + ACP ⇌ PPi + AMP + H+ + Acetyl-ACP  (cytosol)

58. diacylglycerol kinase (n-C14:0), EC 2.7.1.107
   1,2-Diacyl-sn-glycerol ditetradecanoyl + ATP ⇌ ADP + 1,2-ditetradecanoyl-sn-glycerol 3-phosphate  (cytosol)

59. palmitoyl-UDP-glucosyltransferase (monoglucosyl)
   1,2-Diacyl-sn-glycerol dihexadecanoyl + UDP-glucose ⇌ Monoglucosyl-1,2 dipalmitoylglycerol + UDP  (cytosol)

60. palmitoyl-UDP-glucosyltransferase (diglucosyl)
   UDP-glucose + Monoglucosyl-1,2 dipalmitoylglycerol ⇌ Diglucosyl-1,2 dipalmitoylglycerol + UDP  (cytosol)

61. Lipid composition
   0.005 Phosphatidylglycerophosphate dihexadecanoyl + 0.005 Diglucosyl-1,2 dimyristoylglycerol + 0.005 Monoglucosyl-1,2 dimyristoylglycerol + 0.005 Phosphatidylglycerophosphate ditetradecanoyl + 0.005 Phosphatidylglycerol dioctadecanoyl + 0.005 Diglucosyl-1,2 dipalmitoylglycerol + 0.005 Monoglucosyl-1,2 dipalmitoylglycerol → Lipid  (cytosol)

62. diacylglycerol kinase (n-C16:0), EC 2.7.1.107
   ATP + 1,2-Diacyl-sn-glycerol dihexadecanoyl ⇌ 1,2-dihexadecanoyl-sn-glycerol 3-phosphate + ADP  (cytosol)

63. Phospholipase A1 (phosphatidate, n-C16:0) (periplasm), EC 3.1.1.32
   H2O + 1,2-dihexadecanoyl-sn-glycerol 3-phosphate ⇌ 2-hexadecanoyl-sn-glycerol 3-phosphate + H+ + Palmitate  (cytosol)

64. Lysophospholipase L2 (2-acylglycerophosphotidate, n-C16:0), EC 3.1.1.5
   H2O + 2-hexadecanoyl-sn-glycerol 3-phosphate ⇌ 2 H+ + Glycerol-3-phosphate + Palmitate  (cytosol)

65. Phosphatidylglycerol synthase (n-C14:0), EC 2.7.8.5
   Glycerol-3-phosphate + CDP-1,2-ditetradecanoylglycerol ⇌ Phosphatidylglycerophosphate ditetradecanoyl + CMP  (cytosol)

66. Lysophospholipase L2 (2-acylglycerophosphotidate, n-C18:0), EC 3.1.1.5
   H2O + 2-octadecanoyl-sn-glycerol 3-phosphate ⇌ 2 H+ + Glycerol-3-phosphate + ocdca  (cytosol)

67. Phosphatidylglycerol synthase (n-C16:0), EC 2.7.8.5
   CDP-1,2-dihexadecanoylglycerol + Glycerol-3-phosphate ⇌ CMP + Phosphatidylglycerophosphate dihexadecanoyl  (cytosol)

68. Phospholipase A1 (phosphatidate, n-C18:0) (periplasm), EC 3.1.1.32
   1,2-dioctadecanoyl-sn-glycerol 3-phosphate + H2O ⇌ 2-octadecanoyl-sn-glycerol 3-phosphate + H+ + ocdca  (cytosol)

69. CDP-Diacylglycerol pyrophostatase (n-C16:0), EC 3.6.1.26
   CDP-1,2-dihexadecanoylglycerol + H2O ⇌ CMP + H+ + 1,2-dihexadecanoyl-sn-glycerol 3-phosphate  (cytosol)

70. Sodium Pump, EC 3.6.3.9, 7.2.2.l
   3 Na+ [extracellular] + H2O [extracellular] + ATP [cytosol] + 2 K+ [extracellular] ⇌ 2 K+ [cytosol] + 3 Na+ [cytosol] + ADP [cytosol] + Phosphate [cytosol] + H+ [cytosol]

71. NCAIR synthetase and NCAIR mutase
   ATP + H2CO3 + AIR → ADP + Phosphate + H+ + 5'-Phosphoribosyl-4-carboxy-5-aminoimidazole  (cytosol)

72. RNA transcription
   0.5 CTP + 0.5 UTP + 2 ATP + 0.5 GTP + H2O → RNA transcription + 2 ADP + 2 Phosphate + PPi  (cytosol)

73. 2-Methylpropanoyl-CoA CoA-carbonylmutase, EC 5.4.99.13
   Isobutyryl-CoA ⇌ Butyryl-CoA  (cytosol)

74. Cofactor Pool
   0.005 Ca2+ + 0.005 BIOT + 0.005 PAN + 0.005 Pyridoxol + 0.005 Folate + 0.005 Nicotinamide + 0.005 ABEE + 0.005 Riboflavin + 0.005 Thiamin + 0.005 Co2+ + 0.005 Mn2+ + 0.005 Mg + 0.005 Na+ + 0.005 Fe2+ + 0.005 K+ + 0.005 Cl- + 0.005 Acetyl-CoA + 0.0005 CoA + 0.0005 FAD + 0.005 NAD + 0.005 NADH + 0.005 NADP + 0.005 NADPH + 0.005 ATP + 0.005 ADP + 0.5 Phosphate + 0.005 PPi + 0.005 GTP + 0.005 GDP → Cofactor Pool  (cytosol)

75. HOMOSERDEAM-RXN, EC 4.4.1.1
   L-Homoserine → NH3 + 2-Oxobutyrate  (cytosol)

76. myristoyl-UDP-glucosyltransferase (monoglucosyl)
   UDP-glucose + 1,2-Diacyl-sn-glycerol ditetradecanoyl ⇌ UDP + Monoglucosyl-1,2 dimyristoylglycerol  (cytosol)

77. myristoyl-UDP-glucosyltransferase (diglucosyl)
   UDP-glucose + Monoglucosyl-1,2 dimyristoylglycerol ⇌ UDP + Diglucosyl-1,2 dimyristoylglycerol  (cytosol)

78. protoporphyrinogen oxidase (anaerobic), EC 1.3.3.4
   3 Fumarate + ProtoporphyrinogenIX ⇌ 3 Succinate + Protoporphyrin  (cytosol)

79. DNA replication
   dATP + 0.5 dCTP + TTP + 0.5 dGTP + 4 ATP + H2O → DNA replication + 4 ADP + 4 Phosphate + PPi  (cytosol)

80. L-lysine:oxygen 6-oxidoreductase (deaminating), EC 1.4.3.20
   H2O + O2 + L-Lysine ⇌ 2-Aminoadipate 6-semialdehyde + NH3 + H2O2  (cytosol)

81. L-aminoadipate-semialdehyde dehydrogenase (NADH)
   ATP + NADH + L-2-Aminoadipate ⇌ NAD + PPi + AMP + 2-Aminoadipate 6-semialdehyde  (cytosol)

82. Hydrogen selenide:NADP+ oxidoreductase, EC 1.8.1.2
   3 H2O + 3 NADPH + Selenide ⇌ 3 NADP + 10 H+ + Selenite  (cytosol)

83. rxn40643_c, EC 1.14.14.47
   4 O2 + 2 L-Arginine + 4 H+ + 3 Reduced-flavodoxins ⇌ 4 H2O + 2 Citrulline + 2 NO + 3 Oxidized-flavodoxins  (cytosol)

84. biotin carboxylase, EC 6.3.4.14
   ATP + H2CO3 + Holo-[carboxylase] ⇌ Carboxybiotin-carboxyl-carrier protein + ADP + Phosphate + H+  (cytosol)
   Genes: fto:X557_08185

85. Acetyl-Coa Carboxylase (Biotin-Dependent), EC 6.4.1.2
   Acetyl-CoA + Carboxybiotin-carboxyl-carrier protein ⇌ Malonyl-CoA + Holo-[carboxylase]  (cytosol)
   Genes: ftu:FTT_1498c or ftq:RO31_0402

86. B-Ketoacyl Synthetase (Octadecanoate)
   16 NADPH + Acetyl-CoA + 23 H+ + 8 Malonyl-CoA → ocdca + 7 H2O + 16 NADP + 9 CoA + 8 CO2  (cytosol)

87. B-Ketoacyl Synthetase (Palmitate, N-C16:0)
   14 NADPH + Acetyl-CoA + 20 H+ + 7 Malonyl-CoA → 6 H2O + 14 NADP + 8 CoA + 7 CO2 + Palmitate  (cytosol)

88. cardiolipin synthase (periplasmic, n-C18:0)
   2 Phosphatidylglycerol dioctadecanoyl ⇌ cardiolipin tetraoctadecanoyl + Glycerol  (cytosol)

89. cardiolipin hydrolase (periplasm, n-C18:0)
   cardiolipin tetraoctadecanoyl + H2O ⇌ 1,2-dioctadecanoyl-sn-glycerol 3-phosphate + Phosphatidylglycerol dioctadecanoyl  (cytosol)